Pathway: Nucleotide metabolism - Rickettsia rickettsii Morgan
KEGG pathway rrm01232
Organism: Rickettsia rickettsii Morgan (Prokaryotes > Bacteria > Alphaproteobacteria > Rickettsia)
Genes are placed on KEGG's reference pathway by orthology. The organism may not use every step.
Class: Pathway map

## Deoxyribonucleotide biosynthesis, ADP/GDP/CDP/UDP => dATP/dGTP/dCTP/dUTP (module M00053, complete in this genome)
1) ADP => dADP. dADP + Thioredoxin disulfide + H2O <=> Thioredoxin + ADP (R02017, EC 1.17.4.1). Catalysed by ribonucleoside-diphosphate reductase alpha chain: RRM_03500; ribonucleoside-diphosphate reductase beta chain: RRM_03505.
2) dADP <=> dATP. ATP + dADP <=> ADP + dATP (R01137, EC 2.7.4.6). Catalysed by nucleoside-diphosphate kinase: RRM_00530.
3) New starting compound: GDP => dGDP. dGDP + Thioredoxin disulfide + H2O <=> GDP + Thioredoxin (R02019, EC 1.17.4.1). Catalysed by ribonucleoside-diphosphate reductase alpha chain: RRM_03500; ribonucleoside-diphosphate reductase beta chain: RRM_03505.
4) dGDP <=> dGTP. ATP + dGDP <=> ADP + dGTP (R01857, EC 2.7.4.6). Catalysed by nucleoside-diphosphate kinase: RRM_00530.
5) New starting compound: CDP => dCDP. dCDP + Thioredoxin disulfide + H2O <=> Thioredoxin + CDP (R02024, EC 1.17.4.1). Catalysed by ribonucleoside-diphosphate reductase alpha chain: RRM_03500; ribonucleoside-diphosphate reductase beta chain: RRM_03505.
6) dCDP <=> dCTP. ATP + dCDP <=> ADP + dCTP (R02326, EC 2.7.4.6). Catalysed by nucleoside-diphosphate kinase: RRM_00530.
7) New starting compound: UDP <=> dUDP. dUDP + Thioredoxin disulfide + H2O <=> Thioredoxin + UDP (R02018, EC 1.17.4.1). Catalysed by ribonucleoside-diphosphate reductase alpha chain: RRM_03500; ribonucleoside-diphosphate reductase beta chain: RRM_03505.
8) dUDP <=> dUTP. ATP + dUDP <=> ADP + dUTP (R02331, EC 2.7.4.6). Catalysed by nucleoside-diphosphate kinase: RRM_00530.

## Pyrimidine deoxyribonucleotide biosynthesis, UDP => dTTP (module M00938, complete in this genome)
1) UDP <=> dUDP. Reaction R02018 (RRM_03500, RRM_03505), as in step 7 of module M00053.
2) dUDP <=> dUTP. Reaction R02331 (RRM_00530), as in step 8 of module M00053.
3) dUTP => dUMP. dUTP + H2O <=> dUMP + Diphosphate (R02100, EC 3.6.1.23). Catalysed by dUTP diphosphatase: RRM_02965.
4) dUMP => dTMP. 5,10-Methylenetetrahydrofolate + dUMP + NADPH + H+ <=> Tetrahydrofolate + dTMP + NADP+ (R06613, EC 2.1.1.148). Catalysed by thymidylate synthase (FAD): RRM_02215.
5) dTMP => dTDP. ATP + dTMP <=> ADP + dTDP (R02094, EC 2.7.4.9). Catalysed by dTMP kinase: RRM_05485.
6) dTDP <=> dTTP. ATP + dTDP <=> ADP + dTTP (R02093, EC 2.7.4.6). Catalysed by nucleoside-diphosphate kinase: RRM_00530.

## Pyrimidine ribonucleotide biosynthesis, UMP => UDP/UTP,CDP/CTP (module M00052, complete in this genome)
1) UMP <=> UDP. ATP + UMP <=> ADP + UDP (R00158, EC 2.7.4.22). Catalysed by uridylate kinase: pyrH (RRM_01115).
2) UDP <=> UTP. ATP + UDP <=> ADP + UTP (R00156, EC 2.7.4.6). Catalysed by nucleoside-diphosphate kinase: RRM_00530.
3) UTP => CTP. ATP + UTP + Ammonia <=> ADP + Orthophosphate + CTP (R00571, EC 6.3.4.2). Catalysed by CTP synthase: RRM_02830. Alternatively: ATP + UTP + L-Glutamine + H2O <=> ADP + Orthophosphate + CTP + L-Glutamate (R00573, EC 6.3.4.2). Catalysed by CTP synthase: RRM_02830.
4) CTP <=> CDP. ATP + CDP <=> ADP + CTP (R00570, EC 2.7.4.6). Catalysed by nucleoside-diphosphate kinase: RRM_00530.

## Adenine ribonucleotide biosynthesis, IMP => ADP,ATP (module M00049, partly present)
1) IMP => N6-(1,2-Dicarboxyethyl)-AMP. Reaction R01135. No gene is listed for this step.
2) N6-(1,2-Dicarboxyethyl)-AMP => AMP. Reaction R01083. No gene is listed for this step.
3) AMP <=> ADP. ATP + AMP <=> 2 ADP (R00127, EC 2.7.4.3). Catalysed by adenylate kinase: RRM_05130.
4) ADP <=> ATP. ATP + NDP <=> ADP + Nucleoside triphosphate (R00331, EC 2.7.4.6). Catalysed by nucleoside-diphosphate kinase: RRM_00530.

## Guanine ribonucleotide biosynthesis, IMP => GDP,GTP (module M00050, partly present)
1) IMP => Xanthosine 5'-phosphate. Reaction R01130. No gene is listed for this step.
2) Xanthosine 5'-phosphate => GMP. Reaction R01230 or R01231. No gene is listed for this step.
3) GMP <=> GDP. ATP + GMP <=> ADP + GDP (R00332, EC 2.7.4.8). Catalysed by guanylate kinase: RRM_06105.
4) GDP <=> GTP. ATP + GDP <=> ADP + GTP (R00330, EC 2.7.4.6). Catalysed by nucleoside-diphosphate kinase: RRM_00530.

## Further reactions
  Adenosine => Inosine. Adenosine + H2O <=> Inosine + Ammonia (R01560, EC 3.5.4.4). Catalysed by purine-nucleoside/S-methyl-5'-thioadenosine phosphorylase / adenosine deaminase: RRM_03595.
  Inosine <=> Hypoxanthine. Inosine + Orthophosphate <=> Hypoxanthine + alpha-D-Ribose 1-phosphate (R01863, EC 2.4.2.1). Catalysed by purine-nucleoside/S-methyl-5'-thioadenosine phosphorylase / adenosine deaminase: RRM_03595.
  Guanosine <=> Guanine. Guanosine + Orthophosphate <=> Guanine + alpha-D-Ribose 1-phosphate (R02147, EC 2.4.2.1). Catalysed by purine-nucleoside/S-methyl-5'-thioadenosine phosphorylase / adenosine deaminase: RRM_03595.
  dGTP => Deoxyguanosine. dGTP + H2O <=> Deoxyguanosine + Triphosphate (R01856, EC 3.1.5.1). Catalysed by dGTPase: RRM_00585.
  dGMP <=> dGDP. ATP + dGMP <=> ADP + dGDP (R02090, EC 2.7.4.8). Catalysed by guanylate kinase: RRM_06105.
  CMP <=> CDP. ATP + CMP <=> ADP + CDP (R00512, EC 2.7.4.25). Catalysed by CMP/dCMP kinase: RRM_04010.
  dUMP => dUDP. ATP + dUMP <=> ADP + dUDP (R02098, EC 2.7.4.9). Catalysed by dTMP kinase: RRM_05485.
  dCMP <=> dCDP. ATP + dCMP <=> ADP + dCDP (R01665, EC 2.7.4.25). Catalysed by CMP/dCMP kinase: RRM_04010.
  dCTP => dUTP. dCTP + H2O <=> dUTP + Ammonia (R02325, EC 3.5.4.13). Catalysed by dCTP deaminase: RRM_00615.
  dTTP => dTMP. dTTP + H2O <=> dTMP + Diphosphate (R11323, EC 3.6.1.-). Catalysed by nucleoside triphosphate pyrophosphatase: RRM_06490.
  Adenosine <=> Adenine. Adenosine + Orthophosphate <=> Adenine + alpha-D-Ribose 1-phosphate (R01561, EC 2.4.2.1). Catalysed by purine-nucleoside/S-methyl-5'-thioadenosine phosphorylase / adenosine deaminase: RRM_03595.
  UTP => UMP. UTP + H2O <=> UMP + Diphosphate (R00662, EC 3.6.1.-). Catalysed by nucleoside triphosphate pyrophosphatase: RRM_06490.
  CTP => CMP. CTP + H2O <=> CMP + Diphosphate (R00515, EC 3.6.1.-). Catalysed by nucleoside triphosphate pyrophosphatase: RRM_06490.
  dIDP <=> dITP. ATP + dIDP <=> ADP + dITP (R03530, EC 2.7.4.6). Catalysed by nucleoside-diphosphate kinase: RRM_00530.
  IDP <=> ITP. ATP + IDP <=> ADP + ITP (R00722, EC 2.7.4.6). Catalysed by nucleoside-diphosphate kinase: RRM_00530.
  dAMP <=> dADP. ATP + dAMP <=> ADP + dADP (R01547, EC 2.7.4.3). Catalysed by adenylate kinase: RRM_05130.

## Modules complete in this genome
  Pyrimidine ribonucleotide biosynthesis, UMP => UDP/UTP,CDP/CTP (M00052)
  Deoxyribonucleotide biosynthesis, ADP/GDP/CDP/UDP => dATP/dGTP/dCTP/dUTP (M00053)
  Pyrimidine deoxyribonucleotide biosynthesis, UDP => dTTP (M00938)
